# Biosynthesis of cofactors - Yinghuangia sp. ASG 101 (part 1 of 2)
KEGG pathway yia01240
Organism: Yinghuangia sp. ASG 101 (Prokaryotes > Bacteria > Actinomycetota > Yinghuangia)
Genes are placed on KEGG's reference pathway by orthology. The organism may not use every step.
Class: Pathway map

## Heme biosynthesis, plants and bacteria, glutamate => heme (module M00121, complete in this genome)
Step 1: L-Glutamate => L-Glutamyl-tRNA(Glu). tRNA(Glu) + L-Glutamate + ATP <=> L-Glutamyl-tRNA(Glu) + Diphosphate + AMP (R05578, EC 6.1.1.17). Catalysed by glutamyl-tRNA synthetase: gltX (LO772_11510), gltX (LO772_12590).
Step 2: L-Glutamyl-tRNA(Glu) => (S)-4-Amino-5-oxopentanoate. L-Glutamyl-tRNA(Glu) + NADPH + H+ <=> (S)-4-Amino-5-oxopentanoate + tRNA(Glu) + NADP+ (R04109, EC 1.2.1.70). Catalysed by glutamyl-tRNA reductase: LO772_19965.
Step 3: (S)-4-Amino-5-oxopentanoate => 5-Aminolevulinate. 5-Aminolevulinate <=> (S)-4-Amino-5-oxopentanoate (R02272, EC 5.4.3.8). Catalysed by glutamate-1-semialdehyde 2,1-aminomutase: hemL (LO772_14970).
Step 4: 5-Aminolevulinate => Porphobilinogen. 2 5-Aminolevulinate <=> Porphobilinogen + 2 H2O (R00036, EC 4.2.1.24). Catalysed by porphobilinogen synthase: hemB (LO772_19980).
Step 5: Porphobilinogen => Hydroxymethylbilane. 4 Porphobilinogen + H2O <=> Hydroxymethylbilane + 4 Ammonia (R00084, EC 2.5.1.61). Catalysed by hydroxymethylbilane synthase: hemC (LO772_19970).
Step 6: Hydroxymethylbilane => Uroporphyrinogen III. Hydroxymethylbilane <=> Uroporphyrinogen III + H2O (R03165, EC 4.2.1.75). Catalysed by uroporphyrinogen-III synthase: LO772_15040; uroporphyrinogen III methyltransferase / synthase: LO772_19975.
Step 7: Uroporphyrinogen III => Coproporphyrinogen III. Uroporphyrinogen III <=> Coproporphyrinogen III + 4 CO2 (R03197, EC 4.1.1.37). Catalysed by uroporphyrinogen decarboxylase: hemE (LO772_09440).
Step 8: Coproporphyrinogen III => Protoporphyrinogen IX. Coproporphyrinogen III + 2 S-Adenosyl-L-methionine <=> Protoporphyrinogen IX + 2 CO2 + 2 L-Methionine + 2 5'-Deoxyadenosine (R06895, EC 1.3.98.3). Catalysed by oxygen-independent coproporphyrinogen III oxidase: LO772_00710, LO772_06685.
Step 9: Protoporphyrinogen IX => Protoporphyrin. Protoporphyrinogen IX + 3 Oxygen <=> Protoporphyrin + 3 Hydrogen peroxide (R03222, EC 1.3.3.4). Catalysed by protoporphyrinogen/coproporphyrinogen III oxidase: hemG (LO772_09430).
Step 10: Protoporphyrin => Heme. Protoporphyrin + Fe2+ <=> Heme + 2 H+ (R00310, EC 4.98.1.1). Catalysed by protoporphyrin/coproporphyrin ferrochelatase: LO772_09840.

## Cobalamin biosynthesis, cobyrinate a,c-diamide => cobalamin (module M00122, complete in this genome)
Step 1: Cob(II)yrinate a,c diamide => Adenosyl cobyrinate a,c diamide. 2 ATP + 2 Cob(II)yrinate a,c diamide + [Reduced NADPH---hemoprotein reductase] <=> 2 Triphosphate + 2 Adenosyl cobyrinate a,c diamide + [Oxidized NADPH---hemoprotein reductase] (R12184, EC 2.5.1.17). Catalysed by cob(I)alamin adenosyltransferase: LO772_12055; cob(I)alamin adenosyltransferase: cobO (LO772_28515).
Step 2: Adenosyl cobyrinate a,c diamide => Adenosyl cobyrinate hexaamide. Adenosyl cobyrinate a,c diamide + 4 L-Glutamine + 4 ATP + 4 H2O <=> Adenosyl cobyrinate hexaamide + 4 L-Glutamate + 4 Orthophosphate + 4 ADP (R05225, EC 6.3.5.10). Catalysed by adenosylcobyric acid synthase: LO772_25595.
Step 3: Adenosyl cobyrinate hexaamide => Adenosyl cobinamide. ATP + Adenosyl cobyrinate hexaamide + (R)-1-Aminopropan-2-ol <=> ADP + Orthophosphate + Adenosyl cobinamide (R07302, EC 6.3.1.10). Catalysed by adenosylcobinamide-phosphate synthase: LO772_25590.
Step 4: Adenosyl cobinamide => Adenosyl cobinamide phosphate. Adenosyl cobinamide + ATP <=> Adenosyl cobinamide phosphate + ADP (R05221, EC 2.7.1.156). Catalysed by adenosylcobinamide kinase / adenosylcobinamide-phosphate guanylyltransferase: LO772_24125. Alternatively: Adenosyl cobinamide + GTP <=> Adenosyl cobinamide phosphate + GDP (R06558, EC 2.7.1.156). Catalysed by adenosylcobinamide kinase / adenosylcobinamide-phosphate guanylyltransferase: LO772_24125.
  Alternative to steps 3-4: Adenosyl cobyrinate hexaamide => Adenosyl cobinamide phosphate. Adenosyl cobyrinate hexaamide + D-1-Aminopropan-2-ol O-phosphate + ATP <=> Adenosyl cobinamide phosphate + ADP + Orthophosphate (R06529, EC 6.3.1.10). Catalysed by adenosylcobinamide-phosphate synthase: LO772_25590.
Step 5: Adenosyl cobinamide phosphate => Adenosine-GDP-cobinamide. Adenosyl cobinamide phosphate + GTP <=> Adenosine-GDP-cobinamide + Diphosphate (R05222, EC 2.7.7.62). Catalysed by adenosylcobinamide kinase / adenosylcobinamide-phosphate guanylyltransferase: LO772_24125.
Step 6: New starting compound: Dimethylbenzimidazole => N1-(5-Phospho-alpha-D-ribosyl)-5,6-dimethylbenzimidazole. Nicotinate D-ribonucleotide + Dimethylbenzimidazole <=> Nicotinate + N1-(5-Phospho-alpha-D-ribosyl)-5,6-dimethylbenzimidazole + H+ (R04148, EC 2.4.2.21). Catalysed by nicotinate-nucleotide--dimethylbenzimidazole phosphoribosyltransferase: LO772_24120, cobT (LO772_28540).
Step 7: N1-(5-Phospho-alpha-D-ribosyl)-5,6-dimethylbenzimidazole => alpha-Ribazole. N1-(5-Phospho-alpha-D-ribosyl)-5,6-dimethylbenzimidazole + H2O <=> alpha-Ribazole + Orthophosphate (R04594, EC 3.1.3.73). Catalysed by ribonuclease H / adenosylcobalamin/alpha-ribazole phosphatase: LO772_10515.
Step 8: Adenosine-GDP-cobinamide + alpha-Ribazole => Cobamide coenzyme. Cobamide coenzyme + GMP <=> Adenosine-GDP-cobinamide + alpha-Ribazole (R05223, EC 2.7.8.26). Catalysed by adenosylcobinamide-GDP ribazoletransferase: LO772_24115.

## Heme biosynthesis, bacteria, glutamyl-tRNA => coproporphyrin III => heme (module M00926, complete in this genome)
Step 1: L-Glutamyl-tRNA(Glu) => (S)-4-Amino-5-oxopentanoate. Reaction R04109 (LO772_19965), as in step 2 of module M00121.
Step 2: (S)-4-Amino-5-oxopentanoate => 5-Aminolevulinate. Reaction R02272 (hemL), as in step 3 of module M00121.
Step 3: 5-Aminolevulinate => Porphobilinogen. Reaction R00036 (hemB), as in step 4 of module M00121.
Step 4: Porphobilinogen => Hydroxymethylbilane. Reaction R00084 (hemC), as in step 5 of module M00121.
Step 5: Hydroxymethylbilane => Uroporphyrinogen III. Reaction R03165 (LO772_15040, LO772_19975), as in step 6 of module M00121.
Step 6: Uroporphyrinogen III => Coproporphyrinogen III. Reaction R03197 (hemE), as in step 7 of module M00121.
Step 7: Coproporphyrinogen III => Coproporphyrin III. Coproporphyrinogen III + 3 Oxygen <=> Coproporphyrin III + 3 Hydrogen peroxide (R04178, EC 1.3.3.15). Catalysed by protoporphyrinogen/coproporphyrinogen III oxidase: hemG.
Step 8: Coproporphyrin III => Fe-coproporphyrin III. Fe-coproporphyrin III + 2 H+ <=> Coproporphyrin III + Fe2+ (R11329, EC 4.99.1.9). Catalysed by protoporphyrin/coproporphyrin ferrochelatase: LO772_09840.
Step 9: Fe-coproporphyrin III => Heme. Fe-coproporphyrin III + 2 Hydrogen peroxide <=> Heme + 2 CO2 + 4 H2O (R11522, EC 1.3.98.5). Catalysed by hydrogen peroxide-dependent heme synthase: LO772_09425.

## Siroheme biosynthesis, glutamyl-tRNA => siroheme (module M00846, complete in this genome)
Step 1: L-Glutamyl-tRNA(Glu) => (S)-4-Amino-5-oxopentanoate. Reaction R04109 (LO772_19965), as in step 2 of module M00121.
Step 2: (S)-4-Amino-5-oxopentanoate => 5-Aminolevulinate. Reaction R02272 (hemL), as in step 3 of module M00121.
Step 3: 5-Aminolevulinate => Porphobilinogen. Reaction R00036 (hemB), as in step 4 of module M00121.
Step 4: Porphobilinogen => Hydroxymethylbilane. Reaction R00084 (hemC), as in step 5 of module M00121.
Step 5: Hydroxymethylbilane => Uroporphyrinogen III. Reaction R03165 (LO772_15040, LO772_19975), as in step 6 of module M00121.
Step 6: Uroporphyrinogen III => Precorrin 2. 2 S-Adenosyl-L-methionine + Uroporphyrinogen III <=> 2 S-Adenosyl-L-homocysteine + Precorrin 2 (R03194, EC 2.1.1.107). Catalysed by uroporphyrin-III C-methyltransferase / precorrin-2 dehydrogenase / sirohydrochlorin ferrochelatase: cobA (LO772_28545); uroporphyrinogen III methyltransferase / synthase: LO772_19975.
Step 7: Precorrin 2 => Sirohydrochlorin. Precorrin 2 + NAD+ <=> Sirohydrochlorin + NADH + H+ (R03947, EC 1.3.1.76). Catalysed by uroporphyrin-III C-methyltransferase / precorrin-2 dehydrogenase / sirohydrochlorin ferrochelatase: cobA.
Step 8: Sirohydrochlorin => Siroheme. Siroheme + 2 H+ <=> Fe2+ + Sirohydrochlorin (R02864, EC 4.99.1.4). Catalysed by uroporphyrin-III C-methyltransferase / precorrin-2 dehydrogenase / sirohydrochlorin ferrochelatase: cobA.

## Pyrimidine ribonucleotide biosynthesis, UMP => UDP/UTP,CDP/CTP (module M00052, complete in this genome)
Step 1: UMP <=> UDP. ATP + UMP <=> ADP + UDP (R00158, EC 2.7.4.22). Catalysed by uridylate kinase: pyrH (LO772_23620).
Step 2: UDP <=> UTP. ATP + UDP <=> ADP + UTP (R00156, EC 2.7.4.6). Catalysed by nucleoside-diphosphate kinase: ndk (LO772_23070).
Step 3: UTP => CTP. ATP + UTP + Ammonia <=> ADP + Orthophosphate + CTP (R00571, EC 6.3.4.2). Catalysed by CTP synthase: LO772_25755. Alternatively: ATP + UTP + L-Glutamine + H2O <=> ADP + Orthophosphate + CTP + L-Glutamate (R00573, EC 6.3.4.2). Catalysed by CTP synthase: LO772_25755.
Step 4: CTP <=> CDP. ATP + CDP <=> ADP + CTP (R00570, EC 2.7.4.6). Catalysed by nucleoside-diphosphate kinase: ndk.

## NAD biosynthesis, aspartate => quinolinate => NAD (module M00115, complete in this genome)
Step 1: L-Aspartate => Iminoaspartate. L-Aspartate + Oxygen <=> Iminoaspartate + Hydrogen peroxide (R00481, EC 1.4.3.16). Catalysed by L-aspartate oxidase: LO772_19745.
Step 2: Iminoaspartate => Quinolinate. Quinolinate + 2 H2O + Orthophosphate <=> Iminoaspartate + Glycerone phosphate (R04292, EC 2.5.1.72). Catalysed by quinolinate synthase: nadA (LO772_24160).
Step 3: Quinolinate => Nicotinate D-ribonucleotide. Nicotinate D-ribonucleotide + Diphosphate + CO2 <=> Quinolinate + 5-Phospho-alpha-D-ribose 1-diphosphate (R03348, EC 2.4.2.19). Catalysed by nicotinate-nucleotide pyrophosphorylase (carboxylating): nadC (LO772_19750).
Step 4: Nicotinate D-ribonucleotide => Deamino-NAD+. ATP + Nicotinate D-ribonucleotide <=> Diphosphate + Deamino-NAD+ (R03005, EC 2.7.7.18). Catalysed by nicotinate-nucleotide adenylyltransferase: nadD (LO772_23280).
Step 5: Deamino-NAD+ => NAD+. ATP + Deamino-NAD+ + L-Glutamine + H2O <=> AMP + Diphosphate + NAD+ + L-Glutamate (R00257, EC 6.3.5.1). Catalysed by NAD+ synthase (glutamine-hydrolysing): LO772_24000.

## Pantothenate biosynthesis, valine/L-aspartate => pantothenate (module M00119, complete in this genome)
Step 1: L-Valine <=> 3-Methyl-2-oxobutanoic acid. L-Valine + 2-Oxoglutarate <=> 3-Methyl-2-oxobutanoic acid + L-Glutamate (R01214, EC 2.6.1.42). Catalysed by branched-chain amino acid aminotransferase: LO772_11535, LO772_18500, LO772_27960.
Step 2: 3-Methyl-2-oxobutanoic acid => 2-Dehydropantoate. 5,10-Methylenetetrahydrofolate + 3-Methyl-2-oxobutanoic acid + H2O <=> Tetrahydrofolate + 2-Dehydropantoate (R01226, EC 2.1.2.11). Catalysed by 3-methyl-2-oxobutanoate hydroxymethyltransferase: panB (LO772_23975).
Step 3: 2-Dehydropantoate => (R)-Pantoate. (R)-Pantoate + NADP+ <=> 2-Dehydropantoate + NADPH + H+ (R02472, EC 1.1.1.169). Catalysed by 2-dehydropantoate 2-reductase: LO772_04535.
Step 4: New starting compound: L-Aspartate => beta-Alanine. L-Aspartate <=> beta-Alanine + CO2 (R00489, EC 4.1.1.11). Catalysed by aspartate 1-decarboxylase: LO772_29045.
Step 5: (R)-Pantoate + beta-Alanine => Pantothenate. ATP + (R)-Pantoate + beta-Alanine <=> AMP + Diphosphate + Pantothenate (R02473, EC 6.3.2.1). Catalysed by pantoate--beta-alanine ligase: panC (LO772_19735).

## Coenzyme A biosynthesis, pantothenate => CoA (module M00120, complete in this genome)
Step 1: Pantothenate => D-4'-Phosphopantothenate. ATP + Pantothenate <=> ADP + D-4'-Phosphopantothenate (R03018, EC 2.7.1.33). Catalysed by type I pantothenate kinase: coaA (LO772_13965); type III pantothenate kinase: LO772_19755.
Step 2: D-4'-Phosphopantothenate => (R)-4'-Phosphopantothenoyl-L-cysteine. CTP + D-4'-Phosphopantothenate + L-Cysteine <=> CMP + Diphosphate + (R)-4'-Phosphopantothenoyl-L-cysteine (R04231, EC 6.3.2.5). Catalysed by phosphopantothenoylcysteine decarboxylase / phosphopantothenate---cysteine ligase: coaBC (LO772_05385).
Step 3: (R)-4'-Phosphopantothenoyl-L-cysteine => Pantetheine 4'-phosphate. (R)-4'-Phosphopantothenoyl-L-cysteine <=> Pantetheine 4'-phosphate + CO2 (R03269, EC 4.1.1.36). Catalysed by phosphopantothenoylcysteine decarboxylase / phosphopantothenate---cysteine ligase: coaBC.
Step 4: Pantetheine 4'-phosphate => Dephospho-CoA. ATP + Pantetheine 4'-phosphate <=> Diphosphate + Dephospho-CoA (R03035, EC 2.7.7.3). Catalysed by pantetheine-phosphate adenylyltransferase: coaD (LO772_11380).
Step 5: Dephospho-CoA => CoA. ATP + Dephospho-CoA <=> ADP + CoA (R00130, EC 2.7.1.24). Catalysed by dephospho-CoA kinase: coaE (LO772_25030).

## Biotin biosynthesis, pimeloyl-ACP/CoA => biotin (module M00123, complete in this genome)
Step 1: Pimeloyl-[acyl-carrier protein] => 8-Amino-7-oxononanoate. Pimeloyl-[acyl-carrier protein] + L-Alanine <=> 8-Amino-7-oxononanoate + Acyl-carrier protein + CO2 (R10124, EC 2.3.1.47). Catalysed by 8-amino-7-oxononanoate synthase: LO772_12625.
Step 2: New starting compound: Pimeloyl-CoA => 8-Amino-7-oxononanoate. Pimeloyl-CoA + L-Alanine <=> 8-Amino-7-oxononanoate + CoA + CO2 (R03210, EC 2.3.1.47). Catalysed by 8-amino-7-oxononanoate synthase: LO772_12625.
Step 3: 8-Amino-7-oxononanoate => 7,8-Diaminononanoate. S-Adenosyl-L-methionine + 8-Amino-7-oxononanoate <=> S-Adenosyl-4-methylthio-2-oxobutanoate + 7,8-Diaminononanoate (R03231, EC 2.6.1.62). Catalysed by adenosylmethionine---8-amino-7-oxononanoate aminotransferase: bioA (LO772_25850).
Step 4: 7,8-Diaminononanoate => Dethiobiotin. ATP + 7,8-Diaminononanoate + CO2 <=> ADP + Orthophosphate + Dethiobiotin (R03182, EC 6.3.3.3). Catalysed by dethiobiotin synthetase: bioD (LO772_12645).
Step 5: Dethiobiotin => Biotin. Dethiobiotin + Sulfur donor + 2 S-Adenosyl-L-methionine + 2 e- + 2 H+ <=> Biotin + 2 L-Methionine + 2 5'-Deoxyadenosine (R01078, EC 2.8.1.6). Catalysed by biotin synthase: bioB (LO772_12650).

## Adenine ribonucleotide biosynthesis, IMP => ADP,ATP (module M00049, complete in this genome)
Step 1: IMP => N6-(1,2-Dicarboxyethyl)-AMP. GTP + IMP + L-Aspartate <=> GDP + Orthophosphate + N6-(1,2-Dicarboxyethyl)-AMP (R01135, EC 6.3.4.4). Catalysed by adenylosuccinate synthase: LO772_06640, LO772_16910.
Step 2: N6-(1,2-Dicarboxyethyl)-AMP => AMP. N6-(1,2-Dicarboxyethyl)-AMP <=> Fumarate + AMP (R01083, EC 4.3.2.2). Catalysed by adenylosuccinate lyase: purB (LO772_05675).
Step 3: AMP => ADP. ATP + AMP <=> 2 ADP (R00127, EC 2.7.4.3). Catalysed by adenylate kinase: LO772_14040.
Step 4: ADP => ATP. ATP + NDP <=> ADP + Nucleoside triphosphate (R00331, EC 2.7.4.6). Catalysed by nucleoside-diphosphate kinase: ndk.

## Lipoic acid biosynthesis, plants and bacteria, octanoyl-ACP => dihydrolipoyl-E2/H (module M00881, complete in this genome)
Step 1: Octanoyl-[acp] => [Lipoyl-carrier protein E2]-N6-octanoyl-L-lysine. Octanoyl-[acp] + Lipoyl-carrier protein E2 <=> [Lipoyl-carrier protein E2]-N6-octanoyl-L-lysine + Acyl-carrier protein (R12427, EC 2.3.1.181). Catalysed by lipoyl(octanoyl) transferase: lipB (LO772_24070).
Step 2: [Lipoyl-carrier protein E2]-N6-octanoyl-L-lysine => Enzyme N6-(dihydrolipoyl)lysine. [Lipoyl-carrier protein E2]-N6-octanoyl-L-lysine + [Fe-S] cluster scaffold protein carrying a [4Fe-4S]2+ cluster + 2 S-Adenosyl-L-methionine + 2 Reduced [2Fe-2S] ferredoxin + 8 H+ <=> Enzyme N6-(dihydrolipoyl)lysine + [Fe-S] cluster scaffold protein + 2 Hydrogen sulfide + 4 Fe2+ + 2 L-Methionine + 2 5'-Deoxyadenosine + 2 Oxidized [2Fe-2S] ferredoxin (R12423, EC 2.8.1.8). Catalysed by lipoyl synthase: lipA (LO772_24065).
Step 3: From the substrate of step 1: Octanoyl-[acp] => [Glycine cleavage system H]-N6-octanoyl-L-lysine. Octanoyl-[acp] + Glycine cleavage system H <=> [Glycine cleavage system H]-N6-octanoyl-L-lysine + Acyl-carrier protein (R12428, EC 2.3.1.181). Catalysed by lipoyl(octanoyl) transferase: lipB.
Step 4: [Glycine cleavage system H]-N6-octanoyl-L-lysine => Dihydrolipoylprotein. [Glycine cleavage system H]-N6-octanoyl-L-lysine + [Fe-S] cluster scaffold protein carrying a [4Fe-4S]2+ cluster + 2 S-Adenosyl-L-methionine + 2 Reduced [2Fe-2S] ferredoxin + 8 H+ <=> Dihydrolipoylprotein + [Fe-S] cluster scaffold protein + 2 Hydrogen sulfide + 4 Fe2+ + 2 L-Methionine + 2 5'-Deoxyadenosine + 2 Oxidized [2Fe-2S] ferredoxin (R12424, EC 2.8.1.8). Catalysed by lipoyl synthase: lipA.

## Cobalamin biosynthesis, aerobic, uroporphyrinogen III => precorrin 2 => cobyrinate a,c-diamide (module M00925, partly present)
Step 1: Uroporphyrinogen III => Precorrin 2. Reaction R03194 (cobA, LO772_19975), as in step 6 of module M00846.
Step 2: Precorrin 2 => Precorrin 3A. S-Adenosyl-L-methionine + Precorrin 2 <=> S-Adenosyl-L-homocysteine + Precorrin 3A + H+ (R03948, EC 2.1.1.130). Catalysed by precorrin-2 C20-methyltransferase / precorrin-3B C17-methyltransferase: LO772_26535.
Step 3: Precorrin 3A => Precorrin 3B. Reaction R05217. No gene is listed for this step.
Step 4: Precorrin 3B => Precorrin 4. S-Adenosyl-L-methionine + Precorrin 3B <=> S-Adenosyl-L-homocysteine + Precorrin 4 (R05180, EC 2.1.1.131). Catalysed by precorrin-2 C20-methyltransferase / precorrin-3B C17-methyltransferase: LO772_26535.
Step 5: Precorrin 4 => Precorrin 5. S-Adenosyl-L-methionine + Precorrin 4 <=> S-Adenosyl-L-homocysteine + Precorrin 5 (R05181, EC 2.1.1.133). Catalysed by precorrin-4/cobalt-precorrin-4 C11-methyltransferase: cobM (LO772_26495).
Step 6: Precorrin 5 => Precorrin 6X. Reaction R05219. No gene is listed for this step.
Step 7: Precorrin 6X => Precorrin 6Y. Precorrin 6Y + NADP+ <=> Precorrin 6X + NADPH + H+ (R05150, EC 1.3.1.54). Catalysed by precorrin-6A/cobalt-precorrin-6A reductase: LO772_26530.
Step 8: Precorrin 6Y => Precorrin 8X. 2 S-Adenosyl-L-methionine + Precorrin 6Y <=> 2 S-Adenosyl-L-homocysteine + Precorrin 8X + CO2 (R05149, EC 2.1.1.132). Catalysed by precorrin-6B C5,15-methyltransferase / cobalt-precorrin-6B C5,C15-methyltransferase: cbiE (LO772_28525).
Step 9: Precorrin 8X <=> Hydrogenobyrinate (R05177, EC 5.4.99.61). Catalysed by precorrin-8X/cobalt-precorrin-8 methylmutase: LO772_26540.
Step 10: Hydrogenobyrinate => Hydrogenobyrinate a,c diamide. Hydrogenobyrinate + 2 L-Glutamine + 2 ATP + 2 H2O <=> Hydrogenobyrinate a,c diamide + 2 Orthophosphate + 2 L-Glutamate + 2 ADP (R05224, EC 6.3.5.9). Catalysed by cobyrinic acid a,c-diamide synthase: LO772_28520.
Step 11: Hydrogenobyrinate a,c diamide => Cob(II)yrinate a,c diamide. Hydrogenobyrinate a,c diamide + Cobalt ion + ATP + H2O <=> Cob(II)yrinate a,c diamide + Orthophosphate + ADP + H+ (R05227, EC 6.6.1.2). Catalysed by cobaltochelatase CobN: cobN (LO772_26485).

## Riboflavin biosynthesis, plants and bacteria, GTP => riboflavin/FMN/FAD (module M00125, partly present)
Step 1: GTP => 2,5-Diamino-6-(5-phospho-D-ribosylamino)pyrimidin-4(3H)-one. GTP + 4 H2O <=> Formate + 2,5-Diamino-6-(5-phospho-D-ribosylamino)pyrimidin-4(3H)-one + 2 Orthophosphate (R00425, EC 3.5.4.25). Catalysed by 3,4-dihydroxy 2-butanone 4-phosphate synthase / GTP cyclohydrolase II: ribB (LO772_26835), LO772_05335.
Step 2: 2,5-Diamino-6-(5-phospho-D-ribosylamino)pyrimidin-4(3H)-one => 5-Amino-6-(5'-phosphoribosylamino)uracil. 2,5-Diamino-6-(5-phospho-D-ribosylamino)pyrimidin-4(3H)-one + H2O <=> 5-Amino-6-(5'-phosphoribosylamino)uracil + Ammonia (R03459, EC 3.5.4.26). Catalysed by diaminohydroxyphosphoribosylaminopyrimidine deaminase / 5-amino-6-(5-phosphoribosylamino)uracil reductase: ribD (LO772_05345).
Step 3: 5-Amino-6-(5'-phosphoribosylamino)uracil => 5-Amino-6-(5'-phospho-D-ribitylamino)uracil. 5-Amino-6-(5'-phospho-D-ribitylamino)uracil + NADP+ <=> 5-Amino-6-(5'-phosphoribosylamino)uracil + NADPH + H+ (R03458, EC 1.1.1.193). Catalysed by diaminohydroxyphosphoribosylaminopyrimidine deaminase / 5-amino-6-(5-phosphoribosylamino)uracil reductase: ribD.
Step 4: 5-Amino-6-(5'-phospho-D-ribitylamino)uracil => 5-Amino-6-(1-D-ribitylamino)uracil. Reaction R07280. No gene is listed for this step.
Step 5: New starting compound: D-Ribulose 5-phosphate => L-3,4-Dihydroxybutan-2-one 4-phosphate. D-Ribulose 5-phosphate <=> L-3,4-Dihydroxybutan-2-one 4-phosphate + Formate (R07281, EC 4.1.99.12). Catalysed by 3,4-dihydroxy 2-butanone 4-phosphate synthase: ribB; 3,4-dihydroxy 2-butanone 4-phosphate synthase / GTP cyclohydrolase II: ribB, LO772_05335.
Step 6: 5-Amino-6-(1-D-ribitylamino)uracil + L-3,4-Dihydroxybutan-2-one 4-phosphate => 6,7-Dimethyl-8-(D-ribityl)lumazine. 5-Amino-6-(1-D-ribitylamino)uracil + L-3,4-Dihydroxybutan-2-one 4-phosphate <=> 6,7-Dimethyl-8-(D-ribityl)lumazine + 2 H2O + Orthophosphate (R04457, EC 2.5.1.78). Catalysed by 6,7-dimethyl-8-ribityllumazine synthase: ribH (LO772_05330).
Step 7: 6,7-Dimethyl-8-(D-ribityl)lumazine => Riboflavin. 2 6,7-Dimethyl-8-(D-ribityl)lumazine <=> Riboflavin + 5-Amino-6-(1-D-ribitylamino)uracil (R00066, EC 2.5.1.9). Catalysed by riboflavin synthase: LO772_05340.
Step 8: Riboflavin => FMN. ATP + Riboflavin <=> ADP + FMN (R00549, EC 2.7.1.26). Catalysed by riboflavin kinase / FMN adenylyltransferase: LO772_23795.
Step 9: FMN => FAD. ATP + FMN <=> Diphosphate + FAD (R00161, EC 2.7.7.2). Catalysed by riboflavin kinase / FMN adenylyltransferase: LO772_23795.

## De novo pyrimidine biosynthesis, glutamine (+ PRPP) => UMP (module M00051, partly present)
Step 1: L-Glutamine => Carbamoyl phosphate. 2 ATP + L-Glutamine + HCO3- + H2O <=> 2 ADP + Orthophosphate + L-Glutamate + Carbamoyl phosphate (R00575, EC 6.3.5.5). Catalysed by carbamoyl-phosphate synthase large subunit: carB (LO772_05420); carbamoyl-phosphate synthase small subunit: carA (LO772_05425).
Step 2: Carbamoyl phosphate => N-Carbamoyl-L-aspartate. Carbamoyl phosphate + L-Aspartate <=> Orthophosphate + N-Carbamoyl-L-aspartate (R01397, EC 2.1.3.2). Catalysed by aspartate carbamoyltransferase catalytic subunit: LO772_05440.
